Starch and sucrose metabolism - Alteromonas macleodii ATCC 27126
KEGG pathway amac00500
Organism: Alteromonas macleodii ATCC 27126 (Prokaryotes > Bacteria > other Gammaproteobacteria > Alteromonas)
Genes are placed on KEGG's reference pathway by orthology. The organism may not use every step.
Class: Metabolism > Carbohydrate metabolism

[Glycogen biosynthesis, glucose-1P => glycogen/starch (module M00854, complete in this genome)]
1. D-Glucose 1-phosphate => UDP-glucose. UTP + D-Glucose 1-phosphate <=> Diphosphate + UDP-glucose (R00289, EC 2.7.7.9). Catalysed by UTP--glucose-1-phosphate uridylyltransferase: MASE_04340.
2. UDP-glucose => Amylose. Reaction R00292. No gene is listed for this step.
3. From the substrate of step 1: D-Glucose 1-phosphate => ADP-glucose. ATP + D-Glucose 1-phosphate <=> Diphosphate + ADP-glucose (R00948, EC 2.7.7.27). Catalysed by glucose-1-phosphate adenylyltransferase: glgC (MASE_07595).
4. ADP-glucose => Amylose. ADP-glucose + Amylose <=> ADP + Amylose (R02421, EC 2.4.1.21). Catalysed by starch synthase: glgA (MASE_01125).
5. Amylose <=> Starch (R02110, EC 2.4.1.18). Catalysed by 1,4-alpha-glucan branching enzyme: MASE_11150.

[Glycogen degradation, glycogen => glucose-6P (module M00855, complete in this genome)]
1. Starch => D-Glucose 1-phosphate. Starch + Orthophosphate <=> Amylose + D-Glucose 1-phosphate (R02111, EC 2.4.1.1). Catalysed by glycogen phosphorylase: MASE_06980; 4-alpha-glucanotransferase: malQ (MASE_11155); pullulanase: MASE_09140.
2. D-Glucose 1-phosphate <=> D-Glucose 6-phosphate (R08639, EC 5.4.2.2). Catalysed by phosphoglucomutase: MASE_06975.

[Further reactions]
Starch => Maltodextrin. Starch + n H2O <=> (n+1) Maltodextrin (R11261, EC 3.2.1.68). Catalysed by isoamylase: MASE_11145.
D-Glucose => D-Glucose 6-phosphate. ATP + D-Glucose <=> ADP + D-Glucose 6-phosphate (R00299, EC 2.7.1.2). Catalysed by glucokinase: MASE_11175.
alpha,alpha-Trehalose => D-Glucose. alpha,alpha-Trehalose + H2O <=> 2 D-Glucose (R00010, EC 3.2.1.28). Catalysed by alpha,alpha-trehalase: MASE_01275.
alpha,alpha-Trehalose => alpha,alpha'-Trehalose 6-phosphate. alpha,alpha-Trehalose + Protein N(pi)-phospho-L-histidine <=> alpha,alpha'-Trehalose 6-phosphate + Protein histidine (R02780, EC 2.7.1.201). Catalysed by sugar PTS system EIIA component: MASE_07030.
Cellobiose => D-Glucose. Cellobiose + H2O <=> 2 D-Glucose (R00306, EC 3.2.1.21). Catalysed by beta-glucosidase: MASE_18065, MASE_19195; beta-glucosidase: MASE_18075, MASE_19675.
Cellulose => Cellodextrin. Cellulose + H2O <=> Cellulose + Cellodextrin (R11307, EC 3.2.1.4). Catalysed by endoglucanase: MASE_19205.
Cellodextrin => Cellobiose + D-Glucose. Cellodextrin + (n-2) H2O <=> (n-2) D-Glucose + Cellobiose (R02887, EC 3.2.1.21). Catalysed by beta-glucosidase: MASE_18065, MASE_19195; beta-glucosidase: MASE_18075, MASE_19675.
Cellodextrin <=> Cellobiose (R11308, EC 3.2.1.4). Catalysed by endoglucanase: MASE_19205.
Starch <=> Dextrin + Maltose (R02112, EC 3.2.1.1). Catalysed by alpha-amylase: MASE_10720.
Maltose => D-Glucose. Maltose + H2O <=> 2 D-Glucose (R00028, EC 3.2.1.20). Catalysed by alpha-glucosidase: MASE_13365.
Maltose => Maltose 6'-phosphate. Protein N(pi)-phospho-L-histidine + Maltose <=> Protein histidine + Maltose 6'-phosphate (R04111, EC 2.7.1.208). Catalysed by sugar PTS system EIIA component: MASE_07030.
Maltose => D-Glucose + Amylose. Amylose + n D-Glucose <=> n Maltose (R05196, EC 2.4.1.25). Catalysed by 4-alpha-glucanotransferase: malQ.
Maltodextrin => Maltose. Maltodextrin + H2O <=> Maltose (R11262, EC 3.2.1.1). Catalysed by alpha-amylase: MASE_10720.
Sucrose => D-Glucose + D-Fructose. Sucrose + H2O <=> D-Fructose + D-Glucose (R00801, EC 3.2.1.20). Catalysed by alpha-glucosidase: MASE_13365.
D-Fructose => D-Fructose 6-phosphate. ATP + D-Fructose <=> ADP + D-Fructose 6-phosphate (R00760, EC 2.7.1.4). Catalysed by fructokinase: MASE_17705.
Sucrose <=> D-Fructose + D-Glucose 1-phosphate. Sucrose + Orthophosphate <=> D-Fructose + D-Glucose 1-phosphate (R00803, EC 2.4.1.7). Catalysed by sucrose phosphorylase: MASE_10300, MASE_11590.
Sucrose => D-Fructose + Amylose. Sucrose + Amylose <=> D-Fructose + Amylose (R01823, EC 2.4.1.4). Catalysed by amylosucrase: MASE_17640.
UDP-glucose => Cellulose. UDP-glucose + Cellulose <=> UDP + Cellulose (R02889, EC 2.4.1.12). Catalysed by cellulose synthase (UDP-forming): MASE_15995.
beta-D-Glucoside => D-Glucose. beta-D-Glucoside + H2O <=> D-Glucose + ROH (R03527, EC 3.2.1.21). Catalysed by beta-glucosidase: MASE_18065, MASE_19195; beta-glucosidase: MASE_18075, MASE_19675.

[Modules complete in this genome]
Glycogen degradation, glycogen => glucose-6P (M00855)
Glycogen biosynthesis, glucose-1P => glycogen/starch (M00854)
